One subsystem of EMBL GEMs Enterobacter hormaechei subsp steigerwaltii DSM 16691, a genome-scale metabolic model of Enterobacter hormaechei subsp steigerwaltii DSM 16691: 310 reactions and 271 genes (part 2 of 2).
The model file names no subsystems; reactions are grouped by the subsystem or pathway that their identifiers have in BiGG, VMH, KEGG or MetaCyc, so a group may be only a fragment of its pathway.

- H+ [periplasm] + Isocitrate [periplasm] <-> H+ [cytosol] + Isocitrate [cytosol]. ICITt kt, encoded by WP_049013080.1.
- H+ [periplasm] + L-Idonate [periplasm] <-> H+ [cytosol] + L-Idonate [cytosol]. L-idonate transport via proton symport, reversible (periplasm) (EC 3.6.3), no gene assigned.
- ATP [cytosol] + H2O [cytosol] + L-Isoleucine [periplasm] -> ADP [cytosol] + H+ [cytosol] + L-Isoleucine [cytosol] + Phosphate [cytosol]. L-isoleucine transport via ABC system (periplasm), encoded by (WP_003859667.1 and WP_003859669.1 and WP_015570245.1 and WP_017384431.1 and WP_033486940.1) or (WP_003861542.1 and WP_003861544.1 and WP_015571470.1 and WP_026080668.1 and WP_063413023.1).
- H+ [periplasm] + L-Isoleucine [periplasm] <-> H+ [cytosol] + L-Isoleucine [cytosol]. L-isoleucine reversible transport via proton symport (periplasm), encoded by WP_003859118.1.
- H+ [periplasm] + Inosine [periplasm] <-> H+ [cytosol] + Inosine [cytosol]. Inosine transport in via proton symport (periplasm), encoded by WP_015571846.1.
- ATP [cytosol] + H2O [cytosol] + Isethionic acid [periplasm] -> ADP [cytosol] + H+ [cytosol] + Isethionic acid [cytosol] + Phosphate [cytosol]. Isethionate transport via ABC system (periplasm), encoded by (WP_003858185.1 and WP_015570909.1 and WP_033487277.1) or (WP_015571326.1 and WP_017383144.1 and WP_032670520.1).
- ATP [cytosol] + H2O [cytosol] + KDO(2)-lipid IV(A) [cytosol] -> ADP [cytosol] + H+ [cytosol] + Phosphate [cytosol] + KDO(2)-lipid IV(A) [periplasm]. KDO(2)-lipid IV A transport via ABC system (periplasm), encoded by WP_017383197.1 or WP_017693697.1.
- L-alanine-D-glutamate [periplasm] + H+ [periplasm] -> L-alanine-D-glutamate [cytosol] + H+ [cytosol]. L-alanyl-D-glutamate transport in via proton symport (periplasm), encoded by WP_003857596.1 or WP_033487450.1.
- L-alanine-L-glutamate [periplasm] + H+ [periplasm] -> L-alanine-L-glutamate [cytosol] + H+ [cytosol]. L-alanyl-L-glutamate transport in via proton symport (periplasm), encoded by WP_003857596.1 or WP_033487450.1.
- ATP [cytosol] + H2O [cytosol] + L-Leucine [periplasm] -> ADP [cytosol] + H+ [cytosol] + L-Leucine [cytosol] + Phosphate [cytosol]. L-leucine transport via ABC system (periplasm), encoded by (WP_003859667.1 and WP_003859669.1 and WP_015570245.1 and WP_017384431.1 and WP_033486940.1) or (WP_003861542.1 and WP_003861544.1 and WP_015571470.1 and WP_023295547.1 and WP_063413023.1) or (WP_003861542.1 and WP_003861544.1 and WP_015571470.1 and WP_026080668.1 and WP_063413023.1).
- H+ [periplasm] + L-Leucine [periplasm] <-> H+ [cytosol] + L-Leucine [cytosol]. L-leucine reversible transport via proton symport (periplasm), encoded by WP_003859118.1.
- H+ [periplasm] + Lipoate [periplasm] -> H+ [cytosol] + Lipoate [cytosol]. Lipoate transport via proton symport (periplasm), no gene assigned.
- H+ [periplasm] + L-Lactate [periplasm] <-> H+ [cytosol] + L-Lactate [cytosol]. L-lactate reversible transport via proton symport (periplasm), encoded by WP_003860175.1 or WP_033486428.1.
- H+ [periplasm] + L-Lyxose [periplasm] -> H+ [cytosol] + L-Lyxose [cytosol]. L-Lyxose transport via proton symport (periplasm), encoded by WP_015569935.1.
- 2 H+ [periplasm] + D-Malate [periplasm] -> 2 H+ [cytosol] + D-Malate [cytosol]. D-Malate transport via proton symport (2 H) (periplasm), encoded by WP_015571524.1.
- 2 H+ [periplasm] + L-Malate [periplasm] -> 2 H+ [cytosol] + L-Malate [cytosol]. Malate transport via proton symport (2 H) (periplasm), encoded by WP_015571524.1.
- 3 H+ [periplasm] + L-Malate [periplasm] -> 3 H+ [cytosol] + L-Malate [cytosol]. Malate transport via proton symport (3 H) (periplasm), encoded by WP_032671672.1 or WP_069595597.1.
- ATP [cytosol] + H2O [cytosol] + Maltose [periplasm] -> ADP [cytosol] + H+ [cytosol] + Maltose [cytosol] + Phosphate [cytosol]. Maltose transport via ABC system (periplasm) (EC 3.6.3.19), encoded by malK and WP_003860332.1 and WP_015570169.1 and WP_017382618.1.
- ATP [cytosol] + H2O [cytosol] + Maltohexaose [periplasm] -> ADP [cytosol] + H+ [cytosol] + Maltohexaose [cytosol] + Phosphate [cytosol]. Maltohexaose transport via ABC system (periplasm), encoded by malK and WP_003860332.1 and WP_015570169.1 and WP_017382618.1.
- ATP [cytosol] + H2O [cytosol] + Maltopentaose [periplasm] -> ADP [cytosol] + H+ [cytosol] + Maltopentaose [cytosol] + Phosphate [cytosol]. Maltopentaose transport via ABC system (periplasm), encoded by malK and WP_003860332.1 and WP_015570169.1 and WP_017382618.1.
- Phosphoenolpyruvate [cytosol] + Maltose [periplasm] -> Maltose 6'-phosphate [cytosol] + Pyruvate [cytosol]. Maltose transport via PEP:Pyr PTS (periplasm), encoded by (ptsH and crr) or (ptsH and crr and ptsI and WP_015570659.1).
- ATP [cytosol] + H2O [cytosol] + Maltotriose [periplasm] -> ADP [cytosol] + H+ [cytosol] + Maltotriose [cytosol] + Phosphate [cytosol]. Maltotriose transport via ABC system (periplasm) (EC 3.6.3), encoded by malK and WP_003860332.1 and WP_015570169.1 and WP_017382618.1.
- ATP [cytosol] + H2O [cytosol] + Maltotetraose [periplasm] -> ADP [cytosol] + H+ [cytosol] + Maltotetraose [cytosol] + Phosphate [cytosol]. Maltotetraose transport via ABC system (periplasm) (EC 3.6.3), encoded by malK and WP_003860332.1 and WP_015570169.1 and WP_017382618.1.
- 2 Phosphate [cytosol] + D-Mannose 6-phosphate [periplasm] -> D-Mannose 6-phosphate [cytosol] + 2 Phosphate [periplasm]. Mannose-6-phosphate transport via phosphate antiport (periplasm), encoded by WP_032668898.1.
- Phosphoenolpyruvate [cytosol] + 2(alpha-D-Mannosyl)-D-glycerate [periplasm] -> 2(alpha-D-Mannosyl-6-phosphate)-D-glycerate [cytosol] + Pyruvate [cytosol]. 2-O-alpha-mannosyl-D-glycerate transport via PEP:Pyr PTS (periplasm), encoded by ptsH and ptsI and WP_033486396.1.
- Phosphoenolpyruvate [cytosol] + D-Mannose [periplasm] -> D-Mannose 6-phosphate [cytosol] + Pyruvate [cytosol]. D-mannose transport via PEP:Pyr PTS (periplasm), encoded by (ptsH and I6L63_RS07865 and WP_015572638.1 and WP_015572639.1) or (ptsH and manY and I6L63_RS07865 and ptsI and WP_017384327.1).
- Methanol [periplasm] <-> Methanol [cytosol]. Methanol reversible transport via diffusion (periplasm), spontaneous (no gene).
- ATP [cytosol] + H2O [cytosol] + L-Methionine [periplasm] -> ADP [cytosol] + H+ [cytosol] + L-Methionine [cytosol] + Phosphate [cytosol]. L-methionine transport via ABC system (periplasm), encoded by (I6L63_RS17130 and ftsE) or (I6L63_RS17130 and WP_003856132.1 and metN).
- ATP [cytosol] + H2O [cytosol] + L-Methionine Sulfoxide [periplasm] -> ADP [cytosol] + H+ [cytosol] + L-Methionine Sulfoxide [cytosol] + Phosphate [cytosol]. L-methionine S-oxide transport via ABC system (periplasm), no gene assigned.
- ATP [cytosol] + H2O [cytosol] + L-methionine-R-sulfoxide [periplasm] -> ADP [cytosol] + H+ [cytosol] + L-methionine-R-sulfoxide [cytosol] + Phosphate [cytosol]. L-methionine R-oxide transport via ABC system (periplasm), no gene assigned.
- H+ [periplasm] + S-Methyl-L-methionine [periplasm] -> H+ [cytosol] + S-Methyl-L-methionine [cytosol]. S-methylmethionine permease (periplasm), encoded by WP_017383140.1.
- Phosphoenolpyruvate [cytosol] + D-Mannitol [periplasm] -> D-Mannitol 1-phosphate [cytosol] + Pyruvate [cytosol]. Mannitol transport via PEP:Pyr PTS (periplasm), encoded by ptsH and ptsI and WP_015572764.1.
- H+ [periplasm] + Mn2+ [periplasm] -> H+ [cytosol] + Mn2+ [cytosol]. Manganese (Mn+2) transport in via proton symport (periplasm), encoded by WP_023295104.1.
- ATP [cytosol] + H2O [cytosol] + Methanesulfonate [periplasm] -> ADP [cytosol] + H+ [cytosol] + Methanesulfonate [cytosol] + Phosphate [cytosol]. Methanesulfonate transport via ABC system (periplasm), encoded by WP_003858185.1 and WP_015570909.1 and WP_033487277.1.
- Nicotinate [periplasm] -> Nicotinate [cytosol]. Nicotinic acid uptake (periplasm), no gene assigned.
- NMN [periplasm] -> NMN [cytosol]. NMN permease (periplasm), encoded by WP_023296141.1.
- ATP [cytosol] + H2O [cytosol] + Nitrate [periplasm] -> ADP [cytosol] + H+ [cytosol] + Nitrate [cytosol] + Phosphate [cytosol]. Nitrate transport via ABC system (periplasm) (EC 3.6.3.26), encoded by WP_015570359.1 and WP_023296759.1.
- 2 H+ [periplasm] + Oxaloacetate [periplasm] -> 2 H+ [cytosol] + Oxaloacetate [cytosol]. Oxaloacetate transport via proton symport 2 H  periplasm, encoded by WP_015571524.1 or WP_017384917.1.
- 2 H+ [periplasm] + Orotate [periplasm] -> 2 H+ [cytosol] + Orotate [cytosol]. Orotate transport via proton symport (2 H) (periplasm), encoded by WP_015571524.1.
- ATP [cytosol] + H2O [cytosol] + 1,2-didodecanoyl-sn-glycerol 3-phosphate [cytosol] -> ADP [cytosol] + H+ [cytosol] + Phosphate [cytosol] + 1,2-didodecanoyl-sn-glycerol 3-phosphate [periplasm]. Phosphatidate transport via ABC system (n-C12:0, periplasm), encoded by WP_017383197.1 or WP_017693697.1.
- ATP [cytosol] + H2O [cytosol] + 1,2-ditetradecanoyl-sn-glycerol 3-phosphate [cytosol] -> ADP [cytosol] + H+ [cytosol] + Phosphate [cytosol] + 1,2-ditetradecanoyl-sn-glycerol 3-phosphate [periplasm]. Phosphatidate transport via ABC system (n-C14:0, periplasm), encoded by WP_017383197.1 or WP_017693697.1.
- ATP [cytosol] + H2O [cytosol] + 1,2-ditetradec-7-enoyl-sn-glycerol 3-phosphate [cytosol] -> ADP [cytosol] + H+ [cytosol] + Phosphate [cytosol] + 1,2-ditetradec-7-enoyl-sn-glycerol 3-phosphate [periplasm]. Phosphatidate transport via ABC system (n-C14:1, periplasm), encoded by WP_017383197.1 or WP_017693697.1.
- ATP [cytosol] + H2O [cytosol] + 1,2-dihexadecanoyl-sn-glycerol 3-phosphate [cytosol] -> ADP [cytosol] + H+ [cytosol] + Phosphate [cytosol] + 1,2-dihexadecanoyl-sn-glycerol 3-phosphate [periplasm]. Phosphatidate transport via ABC system (n-C16:0, periplasm), encoded by WP_017383197.1 or WP_017693697.1.
- ATP [cytosol] + H2O [cytosol] + 1,2-dihexadec-9-enoyl-sn-glycerol 3-phosphate [cytosol] -> ADP [cytosol] + H+ [cytosol] + Phosphate [cytosol] + 1,2-dihexadec-9-enoyl-sn-glycerol 3-phosphate [periplasm]. Phosphatidate transport via ABC system (n-C16:1, periplasm), encoded by WP_017383197.1 or WP_017693697.1.
- ATP [cytosol] + H2O [cytosol] + 1,2-dioctadecanoyl-sn-glycerol 3-phosphate [cytosol] -> ADP [cytosol] + H+ [cytosol] + Phosphate [cytosol] + 1,2-dioctadecanoyl-sn-glycerol 3-phosphate [periplasm]. Phosphatidate transport via ABC system (n-C18:0, periplasm), encoded by WP_017383197.1 or WP_017693697.1.
- ATP [cytosol] + H2O [cytosol] + 1,2-dioctadec-11-enoyl-sn-glycerol 3-phosphate [cytosol] -> ADP [cytosol] + H+ [cytosol] + Phosphate [cytosol] + 1,2-dioctadec-11-enoyl-sn-glycerol 3-phosphate [periplasm]. Phosphatidate transport via ABC system (n-C18:1, periplasm), encoded by WP_017383197.1 or WP_017693697.1.
- Sodium [periplasm] + Phenylacetic acid [periplasm] <-> Sodium [cytosol] + Phenylacetic acid [cytosol]. Phenylacetic acid transport via sodium symport MSF, no gene assigned.
- ATP [cytosol] + H2O [cytosol] + Phosphatidylethanolamine (didodecanoyl, n-C12:0) [cytosol] -> ADP [cytosol] + H+ [cytosol] + Phosphate [cytosol] + Phosphatidylethanolamine (didodecanoyl, n-C12:0) [periplasm]. Phosphatidylethanolamine transport via ABC system (n-C12:0, periplasm), encoded by WP_017383197.1 or WP_017693697.1.
- ATP [cytosol] + H2O [cytosol] + Phosphatidylethanolamine (ditetradecanoyl, n-C14:0) [cytosol] -> ADP [cytosol] + H+ [cytosol] + Phosphate [cytosol] + Phosphatidylethanolamine (ditetradecanoyl, n-C14:0) [periplasm]. Phosphatidylethanolamine transport via ABC system (n-C14:0, periplasm), encoded by WP_017383197.1 or WP_017693697.1.
- ATP [cytosol] + H2O [cytosol] + Phosphatidylethanolamine (ditetradec-7-enoyl, n-C14:1) [cytosol] -> ADP [cytosol] + H+ [cytosol] + Phosphate [cytosol] + Phosphatidylethanolamine (ditetradec-7-enoyl, n-C14:1) [periplasm]. Phosphatidylethanolamine transport via ABC system (n-C14:1, periplasm), encoded by WP_017383197.1 or WP_017693697.1.
- ATP [cytosol] + H2O [cytosol] + Phosphatidylethanolamine (dihexadecanoyl, n-C16:0) [cytosol] -> ADP [cytosol] + H+ [cytosol] + Phosphate [cytosol] + Phosphatidylethanolamine (dihexadecanoyl, n-C16:0) [periplasm]. Phosphatidylethanolamine transport via ABC system (n-C16:0, periplasm), encoded by WP_017383197.1 or WP_017693697.1.
- ATP [cytosol] + H2O [cytosol] + Phosphatidylethanolamine (dihexadec-9enoyl, n-C16:1) [cytosol] -> ADP [cytosol] + H+ [cytosol] + Phosphate [cytosol] + Phosphatidylethanolamine (dihexadec-9enoyl, n-C16:1) [periplasm]. Phosphatidylethanolamine transport via ABC system (n-C16:1, periplasm), encoded by WP_017383197.1 or WP_017693697.1.
- ATP [cytosol] + H2O [cytosol] + Phosphatidylethanolamine (dioctadecanoyl, n-C18:0) [cytosol] -> ADP [cytosol] + H+ [cytosol] + Phosphate [cytosol] + Phosphatidylethanolamine (dioctadecanoyl, n-C18:0) [periplasm]. Phosphatidylethanolamine transport via ABC system (n-C18:0, periplasm), encoded by WP_017383197.1 or WP_017693697.1.
- ATP [cytosol] + H2O [cytosol] + Phosphatidylethanolamine (dioctadec-11-enoyl, n-C18:1) [cytosol] -> ADP [cytosol] + H+ [cytosol] + Phosphate [cytosol] + Phosphatidylethanolamine (dioctadec-11-enoyl, n-C18:1) [periplasm]. Phosphatidylethanolamine transport via ABC system (n-C18:1, periplasm), encoded by WP_017383197.1 or WP_017693697.1.
- ATP [cytosol] + H2O [cytosol] + Phosphatidylglycerol (didodecanoyl, n-C12:0) [cytosol] -> ADP [cytosol] + H+ [cytosol] + Phosphate [cytosol] + Phosphatidylglycerol (didodecanoyl, n-C12:0) [periplasm]. Phosphatidylglycerol transport via ABC system (n-C12:0, periplasm), encoded by WP_017383197.1 or WP_017693697.1.
- ATP [cytosol] + H2O [cytosol] + Phosphatidylglycerol (ditetradecanoyl, n-C14:0) [cytosol] -> ADP [cytosol] + H+ [cytosol] + Phosphate [cytosol] + Phosphatidylglycerol (ditetradecanoyl, n-C14:0) [periplasm]. Phosphatidylglycerol transport via ABC system (n-C14:0, periplasm), encoded by WP_017383197.1 or WP_017693697.1.
- ATP [cytosol] + H2O [cytosol] + Phosphatidylglycerol (ditetradec-7-enoyl, n-C14:1) [cytosol] -> ADP [cytosol] + H+ [cytosol] + Phosphate [cytosol] + Phosphatidylglycerol (ditetradec-7-enoyl, n-C14:1) [periplasm]. Phosphatidylglycerol transport via ABC system (n-C14:1, periplasm), encoded by WP_017383197.1 or WP_017693697.1.
- ATP [cytosol] + H2O [cytosol] + Phosphatidylglycerol (dihexadecanoyl, n-C16:0) [cytosol] -> ADP [cytosol] + H+ [cytosol] + Phosphate [cytosol] + Phosphatidylglycerol (dihexadecanoyl, n-C16:0) [periplasm]. Phosphatidylglycerol transport via ABC system (n-C16:0, periplasm), encoded by WP_017383197.1 or WP_017693697.1.
- ATP [cytosol] + H2O [cytosol] + Phosphatidylglycerol (dihexadec-9-enoyl, n-C16:1) [cytosol] -> ADP [cytosol] + H+ [cytosol] + Phosphate [cytosol] + Phosphatidylglycerol (dihexadec-9-enoyl, n-C16:1) [periplasm]. Phosphatidylglycerol transport via ABC system (n-C16:1, periplasm), encoded by WP_017383197.1 or WP_017693697.1.
- ATP [cytosol] + H2O [cytosol] + Phosphatidylglycerol (dioctadecanoyl, n-C18:0) [cytosol] -> ADP [cytosol] + H+ [cytosol] + Phosphate [cytosol] + Phosphatidylglycerol (dioctadecanoyl, n-C18:0) [periplasm]. Phosphatidylglycerol transport via ABC system (n-C18:0, periplasm), encoded by WP_017383197.1 or WP_017693697.1.
- ATP [cytosol] + H2O [cytosol] + Phosphatidylglycerol (dioctadec-11-enoyl, n-C18:1) [cytosol] -> ADP [cytosol] + H+ [cytosol] + Phosphate [cytosol] + Phosphatidylglycerol (dioctadec-11-enoyl, n-C18:1) [periplasm]. Phosphatidylglycerol transport via ABC system (n-C18:1, periplasm), encoded by WP_017383197.1 or WP_017693697.1.
- ATP [cytosol] + H2O [cytosol] + Phosphatidylglycerophosphate (didodecanoyl, n-C12:0) [cytosol] -> ADP [cytosol] + H+ [cytosol] + Phosphate [cytosol] + Phosphatidylglycerophosphate (didodecanoyl, n-C12:0) [periplasm]. Phosphatidylglycerophosphate transport via ABC system (n-C12:0, periplasm), encoded by WP_017383197.1 or WP_017693697.1.
- ATP [cytosol] + H2O [cytosol] + Phosphatidylglycerophosphate (ditetradecanoyl, n-C14:0) [cytosol] -> ADP [cytosol] + H+ [cytosol] + Phosphate [cytosol] + Phosphatidylglycerophosphate (ditetradecanoyl, n-C14:0) [periplasm]. Phosphatidylglycerophosphate transport via ABC system (n-C14:0, periplasm), encoded by WP_017383197.1 or WP_017693697.1.
- ATP [cytosol] + H2O [cytosol] + Phosphatidylglycerophosphate (ditetradec-7-enoyl, n-C14:1) [cytosol] -> ADP [cytosol] + H+ [cytosol] + Phosphate [cytosol] + Phosphatidylglycerophosphate (ditetradec-7-enoyl, n-C14:1) [periplasm]. Phosphatidylglycerophosphate transport via ABC system (n-C14:1, periplasm), encoded by WP_017383197.1 or WP_017693697.1.
- ATP [cytosol] + H2O [cytosol] + Phosphatidylglycerophosphate (dihexadecanoyl, n-C16:0) [cytosol] -> ADP [cytosol] + H+ [cytosol] + Phosphate [cytosol] + Phosphatidylglycerophosphate (dihexadecanoyl, n-C16:0) [periplasm]. Phosphatidylglycerophosphate transport via ABC system (n-C16:0, periplasm), encoded by WP_017383197.1 or WP_017693697.1.
- ATP [cytosol] + H2O [cytosol] + Phosphatidylglycerophosphate (dihexadec-9-enoyl, n-C16:1) [cytosol] -> ADP [cytosol] + H+ [cytosol] + Phosphate [cytosol] + Phosphatidylglycerophosphate (dihexadec-9-enoyl, n-C16:1) [periplasm]. Phosphatidylglycerophosphate transport via ABC system (n-C16:1, periplasm), encoded by WP_017383197.1 or WP_017693697.1.
- ATP [cytosol] + H2O [cytosol] + Phosphatidylglycerophosphate (dioctadecanoyl, n-C18:0) [cytosol] -> ADP [cytosol] + H+ [cytosol] + Phosphate [cytosol] + Phosphatidylglycerophosphate (dioctadecanoyl, n-C18:0) [periplasm]. Phosphatidylglycerophosphate transport via ABC system (n-C18:0, periplasm), encoded by WP_017383197.1 or WP_017693697.1.
- ATP [cytosol] + H2O [cytosol] + Phosphatidylglycerophosphate (dioctadec-11-enoyl, n-C18:1) [cytosol] -> ADP [cytosol] + H+ [cytosol] + Phosphate [cytosol] + Phosphatidylglycerophosphate (dioctadec-11-enoyl, n-C18:1) [periplasm]. Phosphatidylglycerophosphate transport via ABC system (n-C18:1, periplasm), encoded by WP_017383197.1 or WP_017693697.1.
- H+ [periplasm] + L-Phenylalanine [periplasm] <-> H+ [cytosol] + L-Phenylalanine [cytosol]. L-phenylalanine reversible transport via proton symport (periplasm), encoded by WP_015572685.1 or WP_032669432.1 or WP_032671174.1 or WP_069595695.1.
- Sodium [periplasm] + (R)-Pantothenate [periplasm] -> Sodium [cytosol] + (R)-Pantothenate [cytosol]. Pantothenate sodium symporter (periplasm), encoded by WP_032104509.1.
- Propanal [cytosol] <-> Propanal [periplasm]. Propanal transport via channel (periplasm), no gene assigned.
- Sodium [periplasm] + Propionate (n-C3:0) [periplasm] -> Sodium [cytosol] + Propionate (n-C3:0) [cytosol]. Na+/Propionate symporter (periplasm), encoded by WP_017384768.1.
- H+ [periplasm] + Phenylpropanoate [periplasm] <-> H+ [cytosol] + Phenylpropanoate [cytosol]. 3-phenylpropionate transport via proton symport, reversible (periplasm), encoded by WP_032671869.1.
- ATP [cytosol] + H2O [cytosol] + L-Proline [periplasm] -> ADP [cytosol] + H+ [cytosol] + Phosphate [cytosol] + L-Proline [cytosol]. L-proline transport via ABC system (periplasm), encoded by (osmV and osmW and WP_017694085.1) or (osmV and WP_017694085.1 and WP_032648184.1) or (WP_015571658.1 and WP_015571659.1 and WP_017382774.1).
- H+ [periplasm] + L-Proline [periplasm] <-> H+ [cytosol] + L-Proline [cytosol]. L-proline reversible transport via proton symport (periplasm), encoded by WP_015570231.1 or WP_017383160.1 or WP_033486730.1.
- ATP [cytosol] + H2O [cytosol] + L-Prolinylglycine [periplasm] -> ADP [cytosol] + H+ [cytosol] + Phosphate [cytosol] + L-Prolinylglycine [cytosol]. L-Prolinylglycine (Pro-Gly) transport via ABC system (periplasm), encoded by WP_003860756.1 and dppB and WP_017383568.1 and WP_033486942.1 and WP_069595587.1.
- Sodium [periplasm] + L-Proline [periplasm] -> Sodium [cytosol] + L-Proline [cytosol]. Na+/Proline-L symporter (periplasm), encoded by WP_017384768.1.
- ATP [cytosol] + H2O [cytosol] + Putrescine [periplasm] -> ADP [cytosol] + H+ [cytosol] + Phosphate [cytosol] + Putrescine [cytosol]. Putrescine transport via ABC system (periplasm) (EC 3.6.3.31), encoded by WP_015570760.1 or (WP_003858378.1 and potG and WP_015571013.1 and WP_017693731.1) or (WP_003858378.1 and WP_015571013.1 and WP_017693731.1 and WP_045911758.1) or (WP_015570805.1 and WP_015570806.1 and WP_017693625.1 and WP_033487226.1).
- Ornithine [cytosol] + Putrescine [periplasm] <-> Putrescine [cytosol] + Ornithine [periplasm]. Putrescine/ornithine antiporter (periplasm), encoded by WP_003858648.1.
- Ornithine [cytosol] + L-Arginine [periplasm] <-> L-Arginine [cytosol] + Ornithine [periplasm]. Arginine/ornithine antiporter (periplasm), encoded by I6L63_RS10880.
- Agmatine [cytosol] + L-Arginine [periplasm] <-> L-Arginine [cytosol] + Agmatine [periplasm]. Arginine/agmatine antiport (periplasm), encoded by WP_017383970.1.
- L-Arginine [cytosol] + H+ [periplasm] -> H+ [cytosol] + L-Arginine [periplasm]. L-arginine transport out via proton antiport (cytoplasm to periplasm), encoded by WP_003860085.1.
- ATP [cytosol] + H2O [cytosol] + L-Arginine [periplasm] -> ADP [cytosol] + L-Arginine [cytosol] + H+ [cytosol] + Phosphate [cytosol]. L-arginine transport via ABC system (periplasm) (EC 3.6.3.21), encoded by (WP_003857237.1 and I6L63_RS05555 and WP_015572256.1 and WP_033487811.1) or (I6L63_RS05555 and WP_015572255.1 and WP_015572256.1 and WP_033487811.1) or (WP_003858367.1 and artM and artI and artP and WP_015571008.1).
- ATP [cytosol] + H2O [cytosol] + Ornithine [periplasm] -> ADP [cytosol] + H+ [cytosol] + Ornithine [cytosol] + Phosphate [cytosol]. Ornithine transport via ABC system (periplasm) (EC 3.6.3.21), encoded by (WP_003857237.1 and I6L63_RS05555 and WP_015572256.1 and WP_033487811.1) or (I6L63_RS05555 and WP_015572255.1 and WP_015572256.1 and WP_033487811.1).
- H+ [periplasm] + Putrescine [periplasm] -> H+ [cytosol] + Putrescine [cytosol]. Putrescine transport in via proton symport, encoded by WP_003858648.1 or WP_026080610.1.
- Pyridoxamine [periplasm] -> Pyridoxamine [cytosol]. Pyridoxamine import, no gene assigned.
- Pyridoxine [periplasm] -> Pyridoxine [cytosol]. Pyridoxine import, no gene assigned.
- Pyridoxal [periplasm] -> Pyridoxal [cytosol]. Pyridoxal import, no gene assigned.
- ATP [cytosol] + H2O [cytosol] + D-Ribose [periplasm] -> ADP [cytosol] + H+ [cytosol] + Phosphate [cytosol] + D-Ribose [cytosol]. D-ribose transport via ABC system (periplasm) (EC 3.6.3.17), encoded by WP_023296101.1 or (WP_015570212.1 and WP_017382644.1 and WP_017694707.1) or (rbsD and WP_003862395.1 and WP_003862397.1 and WP_069596055.1) or (WP_015572501.1 and WP_017383921.1 and WP_017383924.1 and WP_045907038.1).
- H+ [periplasm] + L-Rhamnose [periplasm] -> H+ [cytosol] + L-Rhamnose [cytosol]. L-rhamnose transport via proton symport (periplasm), encoded by WP_015569935.1.
- ATP [cytosol] + H2O [cytosol] + Salmochelin-S4 [cytosol] -> ADP [cytosol] + H+ [cytosol] + Phosphate [cytosol] + Salmochelin-S4 [periplasm]. Salmochelin S4 transport via ABC system periplasm, encoded by WP_058686644.1.
- Phosphoenolpyruvate [cytosol] + Salicin [periplasm] -> Pyruvate [cytosol] + Salicin 6-phosphate [cytosol]. Salicin transport via PEPPyr  periplasm, encoded by (I6L63_RS20055 and WP_010425948.1 and WP_023296170.1) or (WP_010425948.1 and WP_017383788.1 and WP_023296170.1).
- Phosphoenolpyruvate [cytosol] + D-Sorbitol [periplasm] -> Pyruvate [cytosol] + D-Sorbitol 6-phosphate [cytosol]. D-sorbitol transport via PEP:Pyr PTS (periplasm), encoded by ptsH and WP_003862164.1 and ptsI and WP_017692786.1 and WP_033487573.1.
- H+ [periplasm] + L-Serine [periplasm] <-> H+ [cytosol] + L-Serine [cytosol]. L-serine reversible transport via proton symport (periplasm), encoded by WP_003862749.1 or WP_003862847.1 or tdcC.
- Sodium [periplasm] + L-Serine [periplasm] -> Sodium [cytosol] + L-Serine [cytosol]. L-serine via sodium symport (periplasm), encoded by WP_033487676.1.
- H+ [periplasm] + Shikimate [periplasm] -> H+ [cytosol] + Shikimate [cytosol]. Shikimate transport in via proton symport (periplasm), encoded by WP_017383305.1 or WP_017694076.1.
- Phosphoenolpyruvate [cytosol] + Sucrose [periplasm] -> Pyruvate [cytosol] + Sucrose 6-phosphate [cytosol]. Sucrose transport via PEP:Pyr  (periplasm), encoded by WP_003857085.1.
- ATP [cytosol] + H2O [cytosol] + Sulfoacetate [periplasm] -> ADP [cytosol] + H+ [cytosol] + Phosphate [cytosol] + Sulfoacetate [cytosol]. Sulfoacetate transport via ABC system (periplasm), encoded by WP_003858185.1 and WP_015570909.1 and WP_033487277.1.
- Phosphoenolpyruvate [cytosol] + D-Tagatose [periplasm] -> Pyruvate [cytosol] + D-Tagatose-1-phosphate [cytosol]. D Tagatose transport via PEPPyr PTS periplasm, no gene assigned.
- 3 H+ [periplasm] + D-tartrate [periplasm] -> 3 H+ [cytosol] + D-tartrate [cytosol]. D-tartrate transport via proton symport (3 H) (periplasm), encoded by WP_032671672.1.
- ATP [cytosol] + H2O [cytosol] + Taurine [periplasm] -> ADP [cytosol] + H+ [cytosol] + Phosphate [cytosol] + Taurine [cytosol]. Taurine transport via ABC system (periplasm) (EC 3.6.3.36), encoded by WP_015571326.1 and WP_017383144.1 and WP_032670520.1.
- ATP [cytosol] + H2O [cytosol] + Thiamin [periplasm] -> ADP [cytosol] + H+ [cytosol] + Phosphate [cytosol] + Thiamin [cytosol]. Thiamine transport via ABC system (periplasm), encoded by WP_032647227.1 and WP_033488172.1 and WP_033488173.1.
- H+ [periplasm] + Thymidine [periplasm] <-> H+ [cytosol] + Thymidine [cytosol]. Thymidine transport in via proton symport (periplasm), encoded by nupC or WP_015571846.1 or WP_017384766.1.
- Thymine [cytosol] + H+ [periplasm] -> H+ [cytosol] + Thymine [periplasm]. Thymine transport out via proton antiport (periplasm), no gene assigned.
- Phosphoenolpyruvate [cytosol] + Trehalose [periplasm] -> Pyruvate [cytosol] + Alpha,alpha'-Trehalose 6-phosphate [cytosol]. Trehalose transport via PEP:Pyr PTS (periplasm) (EC 2.7.1.69), encoded by WP_015570124.1 or (ptsH and crr and WP_015572519.1) or (ptsH and crr and ptsI and WP_015572519.1).
- H+ [periplasm] + L-Tryptophan [periplasm] <-> H+ [cytosol] + L-Tryptophan [cytosol]. L-tryptophan reversible transport via proton symport (periplasm), encoded by mtr or WP_015572685.1 or WP_032671174.1.
- H+ [periplasm] + L-Tyrosine [periplasm] <-> H+ [cytosol] + L-Tyrosine [cytosol]. L-tyrosine reversible transport via proton symport (periplasm), encoded by WP_015572685.1 or WP_032620305.1 or WP_032669432.1 or WP_032671174.1 or WP_069595695.1.
- H+ [periplasm] + 4-Hydroxybenzoate [periplasm] <-> 4-Hydroxybenzoate [cytosol] + H+ [cytosol]. UHBZ1t LPAREN pp RPAREN, encoded by WP_032672249.1.
- H+ [periplasm] + Uracil [periplasm] -> H+ [cytosol] + Uracil [cytosol]. Uracil transport in via proton symport (periplasm), encoded by uraA or WP_032670921.1.
- Urea [periplasm] <-> Urea [cytosol]. Urea transport via facilitate diffusion (periplasm), encoded by WP_033487971.1.
- H+ [periplasm] + Uridine [periplasm] <-> H+ [cytosol] + Uridine [cytosol]. Uridine transport in via proton symport (periplasm), encoded by nupC or WP_015571846.1 or WP_017384766.1.
- ATP [cytosol] + H2O [cytosol] + L-Valine [periplasm] -> ADP [cytosol] + H+ [cytosol] + Phosphate [cytosol] + L-Valine [cytosol]. L-valine transport via ABC system (periplasm), encoded by (WP_003859667.1 and WP_003859669.1 and WP_015570245.1 and WP_017384431.1 and WP_033486940.1) or (WP_003861542.1 and WP_003861544.1 and WP_015571470.1 and WP_026080668.1 and WP_063413023.1).
- H+ [periplasm] + L-Valine [periplasm] <-> H+ [cytosol] + L-Valine [cytosol]. L-valine reversible transport via proton symport (periplasm), encoded by WP_003859118.1.
- H+ [periplasm] + Xanthine [periplasm] -> H+ [cytosol] + Xanthine [cytosol]. Xanthine transport in via proton symport (periplasm), encoded by WP_033486999.1.
- ATP [cytosol] + H2O [cytosol] + D-Xylose [periplasm] -> ADP [cytosol] + H+ [cytosol] + Phosphate [cytosol] + D-Xylose [cytosol]. D-xylose transport via ABC system (periplasm), encoded by xylH and xylF and WP_033488035.1.
- H+ [periplasm] + D-Xylose [periplasm] -> H+ [cytosol] + D-Xylose [cytosol]. D-xylose transport in via proton symport (periplasm), encoded by WP_003861932.1.
- H+ [periplasm] + L-Xylulose [periplasm] -> H+ [cytosol] + L-Xylulose [cytosol]. L-xylulose transport in via proton symport (periplasm), encoded by WP_015571482.1 and WP_015571483.1 and WP_033488077.1.
- ATP [cytosol] + H2O [cytosol] + L-Arabinose [periplasm] -> ADP [cytosol] + L-Arabinose [cytosol] + H+ [cytosol] + Phosphate [cytosol]. L-arabinose transport via ABC system (periplasm) (EC 3.6.3.17), encoded by (araG and WP_003859689.1 and araF) or (WP_003859689.1 and araF and WP_058688058.1).
- L-Arabinose [periplasm] + H+ [periplasm] <-> L-Arabinose [cytosol] + H+ [cytosol]. L-arabinose transport via proton symport (periplasm), encoded by WP_023304357.1.
- L-Arabinose [cytosol] + H+ [periplasm] -> H+ [cytosol] + L-Arabinose [periplasm]. L-arabinose transport via proton antiport (periplasm), encoded by WP_033487941.1.
- 1,5-Diaminopentane [cytosol] + H+ [periplasm] + L-Lysine [periplasm] -> H+ [cytosol] + L-Lysine [cytosol] + 1,5-Diaminopentane [periplasm]. Lysine/Cadaverine antiporter (periplasm), encoded by WP_017383970.1.
- L-Lysine [cytosol] + H+ [periplasm] -> H+ [cytosol] + L-Lysine [periplasm]. L-lysine transport out via proton antiport (cytoplasm to periplasm), encoded by WP_003860085.1 or WP_033487624.1.
- ATP [cytosol] + H2O [cytosol] + L-Lysine [periplasm] -> ADP [cytosol] + H+ [cytosol] + L-Lysine [cytosol] + Phosphate [cytosol]. L-lysine transport via ABC system (periplasm) (EC 3.6.3.21), encoded by (WP_003857237.1 and I6L63_RS05555 and WP_015572256.1 and WP_033487811.1) or (I6L63_RS05555 and WP_015572255.1 and WP_015572256.1 and WP_033487811.1).
- H+ [periplasm] + L-Lysine [periplasm] -> H+ [cytosol] + L-Lysine [cytosol]. L-lysine transport in via proton symport (periplasm), encoded by I6L63_RS06080.
- ATP [cytosol] + L-Cysteine [cytosol] + H2O [cytosol] -> ADP [cytosol] + H+ [cytosol] + Phosphate [cytosol] + L-Cysteine [periplasm]. L-cysteine export via ABC system (cytoplasm to periplasm) (EC 3.6.3.21), encoded by WP_015570980.1 and WP_069595732.1.
- ATP [cytosol] + H2O [cytosol] + L-Cysteine [periplasm] -> ADP [cytosol] + L-Cysteine [cytosol] + H+ [cytosol] + Phosphate [cytosol]. L-cysteine uptake via ABC system (periplasm) (EC 3.6.3.21), encoded by WP_003859627.1 and tcyL and WP_003859634.1.
- L-Cysteine [cytosol] -> L-Cysteine [periplasm]. L-cysteine export via facilitated transport, encoded by WP_017383984.1 or WP_017694688.1.
- ATP [cytosol] + H2O [cytosol] + D Arabinose [periplasm] -> ADP [cytosol] + H+ [cytosol] + Phosphate [cytosol] + D Arabinose [cytosol]. D-arabinose transport via ABC system (periplasm), encoded by (araG and WP_003859689.1 and araF) or (WP_003859689.1 and araF and WP_033488062.1).
- H+ [periplasm] + D Arabinose [cytosol] -> H+ [cytosol] + D Arabinose [periplasm]. D-arabinose transport via proton antiport (periplasm), encoded by cra or WP_033487941.1.
- H+ [periplasm] + D Arabinose [periplasm] -> H+ [cytosol] + D Arabinose [cytosol]. D-arabinose transport via proton symport (periplasm), encoded by holC or WP_023304357.1.
- Formate [periplasm] + H+ [periplasm] -> Formate [cytosol] + H+ [cytosol]. Formate transport via proton symport (uptake only, periplasm), encoded by focA.
- Formate [cytosol] -> Formate [periplasm]. Formate transport via diffusion (cytoplasm to periplasm), encoded by focA.
- Formate [cytosol] + Oxalate [periplasm] <-> Oxalate [cytosol] + Formate [periplasm]. Oxalate:Formate antiporter (periplasm), encoded by WP_015569982.1.
- ATP [cytosol] + Reduced glutathione [cytosol] + H2O [cytosol] -> ADP [cytosol] + H+ [cytosol] + Phosphate [cytosol] + Reduced glutathione [periplasm]. Glutathione export via ABC system (cytoplasm to periplasm), encoded by WP_023296031.1 or (WP_015570980.1 and WP_069595732.1).
- ATP [cytosol] + H2O [cytosol] + Reduced glutathione [periplasm] -> ADP [cytosol] + Reduced glutathione [cytosol] + H+ [cytosol] + Phosphate [cytosol]. Reduced glutathione via ABC system (periplasm), encoded by gsiC and WP_015571027.1 and WP_032668745.1 and WP_032671257.1.
- H+ [cytosol] + Indole [cytosol] -> H+ [periplasm] + Indole [periplasm]. Indole transport via proton symport, irreversible (periplasm), encoded by WP_017383665.1 or WP_017693458.1 or WP_017694395.1 or (WP_015572026.1 and WP_069596046.1) or (WP_015572026.1 and WP_017383666.1 and WP_069596016.1) or (WP_015572026.1 and WP_069596016.1 and WP_069596046.1).
- H+ [periplasm] + Indole [periplasm] <-> H+ [cytosol] + Indole [cytosol]. Indole transport via proton symport, reversible (periplasm), encoded by mtr.
- Lactose [cytosol] + H+ [periplasm] -> H+ [cytosol] + Lactose [periplasm]. Lactose transport via proton aniport (periplasm), encoded by WP_033487352.1 or WP_033487941.1 or WP_033488170.1.
- H+ [periplasm] + Lactose [periplasm] <-> H+ [cytosol] + Lactose [cytosol]. Lactose transport via proton symport (periplasm), encoded by WP_015569924.1.
- H+ [periplasm] + Melibiose [periplasm] -> H+ [cytosol] + Melibiose [cytosol]. Melibiose transport in via symport (periplasm), encoded by WP_017693238.1 or WP_058686536.1.
- Melibiose [cytosol] + H+ [periplasm] -> H+ [cytosol] + Melibiose [periplasm]. Melibiose transport in via antiport (periplasm), encoded by WP_033487941.1.
- ATP [cytosol] + H2O [cytosol] + Spermidine [periplasm] -> ADP [cytosol] + H+ [cytosol] + Phosphate [cytosol] + Spermidine [cytosol]. Spermidine transport via ABC system (periplasm) (EC 3.6.3.31), encoded by WP_015570805.1 and WP_015570806.1 and WP_017693625.1 and WP_033487226.1.
- Spermidine [cytosol] + H+ [periplasm] -> H+ [cytosol] + Spermidine [periplasm]. Spermidine transport out via proton antiport (periplasm), encoded by WP_003857463.1 and mdtJ.
- ATP [cytosol] + H2O [cytosol] + L-Threonine [periplasm] -> ADP [cytosol] + H+ [cytosol] + Phosphate [cytosol] + L-Threonine [cytosol]. L-threonine transport via ABC system (periplasm), encoded by WP_003861542.1 and WP_003861544.1 and WP_015571470.1 and WP_026080668.1 and WP_063413023.1.
- L-Threonine [cytosol] + H+ [periplasm] -> H+ [cytosol] + L-Threonine [periplasm]. L-threonine efflux transport via proton antiport (periplasm), encoded by rhtC or WP_017384917.1 or WP_033486708.1.
- H+ [periplasm] + L-Threonine [periplasm] <-> H+ [cytosol] + L-Threonine [cytosol]. L-threonine reversible transport via proton symport (periplasm), encoded by tdcC.
- Sodium [periplasm] + L-Threonine [periplasm] -> Sodium [cytosol] + L-Threonine [cytosol]. L-threonine  via sodium symport (periplasm), encoded by WP_033487676.1.

Subsystem: Transport, Inner Membrane